# Nitrotoluene degradation - Enterobacter cloacae ECNIH4
KEGG pathway ecln00633
Organism: Enterobacter cloacae ECNIH4 (Prokaryotes > Bacteria > Enterobacteria > Enterobacter)
Genes are placed on KEGG's reference pathway by orthology. The organism may not use every step.
Class: Metabolism > Xenobiotics biodegradation and metabolism

[Reactions]
  Trinitrotoluene => 4-Hydroxylamino-2,6-dinitrotoluene. Trinitrotoluene + 2 NADPH + 2 H+ <=> 4-Hydroxylamino-2,6-dinitrotoluene + 2 NADP+ + H2O (R08014, EC 1.-.-.-). Catalysed by nitroreductase: ECNIH4_15380; nitroreductase / dihydropteridine reductase: ECNIH4_17010; N-ethylmaleimide reductase: ECNIH4_12245, ECNIH4_13095.
  Trinitrotoluene => 4-Hydroxylamino-2,6-dinitrotoluene. Trinitrotoluene + 2 NADH + 2 H+ <=> 4-Hydroxylamino-2,6-dinitrotoluene + 2 NAD+ + H2O (R08017, EC 1.-.-.-). Catalysed by nitroreductase: ECNIH4_15380; nitroreductase / dihydropteridine reductase: ECNIH4_17010; N-ethylmaleimide reductase: ECNIH4_12245, ECNIH4_13095.
  Trinitrotoluene => 2-Hydroxylamino-4,6-dinitrotoluene. Trinitrotoluene + 2 NADH + 2 H+ <=> 2-Hydroxylamino-4,6-dinitrotoluene + 2 NAD+ + H2O (R08042, EC 1.-.-.-). Catalysed by nitroreductase: ECNIH4_15380; nitroreductase / dihydropteridine reductase: ECNIH4_17010; N-ethylmaleimide reductase: ECNIH4_12245, ECNIH4_13095.
